A KEGG organism pathway
Organism: Bipolaris sorokiniana (Eukaryotes > Fungi > Ascomycetes > Dothideomycetes) (part 3 of 11)
The steps and any description are KEGG's general ones. This genome's genes are matched to them by orthology.

Reaction sequence 28
1) (Glc)3 (GlcNAc)2 (Man)9 (Asn)1 <=> (Glc)2 (GlcNAc)2 (Man)9 (Asn)1. H2O + G00009 <=> beta-D-Glucose + G00171 (R05979, EC 3.2.1.106). Catalysed by mannosyl-oligosaccharide glucosidase: COCSADRAFT_152571, COCSADRAFT_167604.
2) (Glc)2 (GlcNAc)2 (Man)9 (Asn)1 <=> (Glc)1 (GlcNAc)2 (Man)9 (Asn)1. H2O + G00171 <=> D-Glucose + G00010 (R05980, EC 3.2.1.207). Catalysed by mannosyl-oligosaccharide alpha-1,3-glucosidase: COCSADRAFT_23632.
3) (Glc)1 (GlcNAc)2 (Man)9 (Asn)1 <=> (GlcNAc)2 (Man)9 (Asn)1. H2O + G00010 <=> D-Glucose + G00011 (R05981, EC 3.2.1.207). Catalysed by mannosyl-oligosaccharide alpha-1,3-glucosidase: COCSADRAFT_23632.
4) (GlcNAc)2 (Man)9 (Asn)1 <=> (GlcNAc)2 (Man)8 (Asn)1. H2O + G00011 <=> D-Mannose + G10694 (R06722, EC 3.2.1.209). Catalysed by endoplasmic reticulum Man9GlcNAc2 1,2-alpha-mannosidase: COCSADRAFT_38869.
5) (GlcNAc)2 (Man)8 (Asn)1 <=> (GlcNAc)2 (Man)5 (Asn)1. G10694 + 3 H2O <=> G00012 + 3 D-Mannose (R12479, EC 3.2.1.113). Catalysed by mannosyl-oligosaccharide alpha-1,2-mannosidase: COCSADRAFT_123503, COCSADRAFT_134623, COCSADRAFT_143429, COCSADRAFT_178585, COCSADRAFT_244105, COCSADRAFT_36089, COCSADRAFT_36123, COCSADRAFT_78987.

Reaction sequence 29
1) GMP <=> Guanosine. GMP + H2O <=> Guanosine + Orthophosphate (R01227, EC 3.1.3.5). Catalysed by 5'-nucleotidase: COCSADRAFT_79640; 5'/3'-nucleotidase: COCSADRAFT_32652.
2) Guanosine <=> Guanine. Guanosine + Orthophosphate <=> Guanine + alpha-D-Ribose 1-phosphate (R02147, EC 2.4.2.1). Catalysed by purine-nucleoside phosphorylase: COCSADRAFT_34304.
3) Guanine <=> Xanthine. Guanine + H2O <=> Xanthine + Ammonia (R01676, EC 3.5.4.3). Catalysed by guanine deaminase: COCSADRAFT_39635.
4) Xanthine <=> Urate. Reaction R02103 (COCSADRAFT_105648, COCSADRAFT_172265), as in step 7 of reaction sequence 9. Alternatively: Reaction R02107 (COCSADRAFT_105648, COCSADRAFT_172265), as in step 7 of reaction sequence 9.

Reaction sequence 30
1) L-Glutamate <=> 4-Aminobutanoate. L-Glutamate <=> 4-Aminobutanoate + CO2 (R00261, EC 4.1.1.15). Catalysed by glutamate decarboxylase: COCSADRAFT_134319, COCSADRAFT_154177, COCSADRAFT_195126, COCSADRAFT_343244.
2) 4-Aminobutanoate <=> Succinate semialdehyde. 4-Aminobutanoate + 2-Oxoglutarate <=> Succinate semialdehyde + L-Glutamate (R01648, EC 2.6.1.19). Catalysed by 4-aminobutyrate aminotransferase: COCSADRAFT_88200; 4-aminobutyrate aminotransferase / (S)-3-amino-2-methylpropionate transaminase: COCSADRAFT_102091.
3) Succinate semialdehyde <=> Succinate. Succinate semialdehyde + NAD+ + H2O <=> Succinate + NADH + H+ (R00713, EC 1.2.1.16). Catalysed by succinate-semialdehyde dehydrogenase / glutarate-semialdehyde dehydrogenase: COCSADRAFT_86133. Alternatively: Succinate semialdehyde + NADP+ + H2O <=> Succinate + NADPH + H+ (R00714, EC 1.2.1.16, 1.2.1.79). Catalysed by succinate-semialdehyde dehydrogenase / glutarate-semialdehyde dehydrogenase: COCSADRAFT_86133.

Reaction sequence 31
1) L-Methionine <=> S-Adenosyl-L-methionine. Reaction R00177 (COCSADRAFT_118440, COCSADRAFT_34031), as in step 1 of reaction sequence 11.
2) S-Adenosyl-L-methionine <=> S-Adenosyl-L-homocysteine. S-Adenosyl-L-methionine + DNA cytosine <=> S-Adenosyl-L-homocysteine + 5-Methylcytosine in DNA (R04858, EC 2.1.1.37). Catalysed by DNA (cytosine-5)-methyltransferase 1: COCSADRAFT_179654, COCSADRAFT_340724.
3) S-Adenosyl-L-homocysteine <=> L-Homocysteine. S-Adenosyl-L-homocysteine + H2O <=> Adenosine + L-Homocysteine (R00192, EC 3.13.2.1). Catalysed by adenosylhomocysteinase: COCSADRAFT_39427.
4) L-Serine + L-Homocysteine <=> L-Cystathionine. L-Serine + L-Homocysteine <=> L-Cystathionine + H2O (R01290, EC 4.2.1.22). Catalysed by cystathionine beta-synthase: COCSADRAFT_38012.

Reaction sequence 32
1) IMP <=> N6-(1,2-Dicarboxyethyl)-AMP. GTP + IMP + L-Aspartate <=> GDP + Orthophosphate + N6-(1,2-Dicarboxyethyl)-AMP (R01135, EC 6.3.4.4). Catalysed by adenylosuccinate synthase: COCSADRAFT_196776.
2) N6-(1,2-Dicarboxyethyl)-AMP <=> AMP. N6-(1,2-Dicarboxyethyl)-AMP <=> Fumarate + AMP (R01083, EC 4.3.2.2). Catalysed by adenylosuccinate lyase: COCSADRAFT_177842.
3) AMP => ADP. ATP + AMP <=> 2 ADP (R00127, EC 2.7.4.3). Catalysed by adenylate kinase: COCSADRAFT_102093; adenylate kinase: COCSADRAFT_82406. Alternatively: Nucleoside triphosphate + AMP <=> NDP + ADP (R00333, EC 2.7.4.10). Catalysed by nucleoside-triphosphate--adenylate kinase: COCSADRAFT_37865.
4) ADP <=> ATP. ATP + NDP <=> ADP + Nucleoside triphosphate (R00331, EC 2.7.4.6). Catalysed by nucleoside-diphosphate kinase: COCSADRAFT_23633.

Reaction sequence 33
1) Formaldehyde <=> Glycerone. D-Xylulose 5-phosphate + Formaldehyde <=> D-Glyceraldehyde 3-phosphate + Glycerone (R01440, EC 2.2.1.3). Catalysed by dihydroxyacetone synthase: COCSADRAFT_77503.
2) Glycerone <=> Glycerone phosphate. ATP + Glycerone <=> ADP + Glycerone phosphate (R01011, EC 2.7.1.29). Catalysed by triose/dihydroxyacetone kinase / FAD-AMP lyase (cyclizing): COCSADRAFT_141387, COCSADRAFT_29733.
3) Glycerone phosphate <=> D-Fructose 1,6-bisphosphate. Reaction R01068 (COCSADRAFT_35847, COCSADRAFT_36944, COCSADRAFT_39837), as in step 4 of reaction sequence 7.
4) D-Fructose 1,6-bisphosphate <=> D-Fructose 6-phosphate. Reaction R00762 (COCSADRAFT_108506), as in step 8 of reaction sequence 13.

Reaction sequence 34
1) Sulfate <=> Adenylyl sulfate. ATP + Sulfate <=> Diphosphate + Adenylyl sulfate (R00529, EC 2.7.7.4). Catalysed by sulfate adenylyltransferase: COCSADRAFT_139224.
2) Adenylyl sulfate <=> 3'-Phosphoadenylyl sulfate. ATP + Adenylyl sulfate <=> ADP + 3'-Phosphoadenylyl sulfate (R00509, EC 2.7.1.25). Catalysed by adenylylsulfate kinase: COCSADRAFT_39180.
3) 3'-Phosphoadenylyl sulfate <=> Sulfite. Thioredoxin + 3'-Phosphoadenylyl sulfate <=> Thioredoxin disulfide + Sulfite + Adenosine 3',5'-bisphosphate (R02021, EC 1.8.4.8). Catalysed by phosphoadenosine phosphosulfate reductase: COCSADRAFT_169858.
4) Sulfite <=> Hydrogen sulfide. Hydrogen sulfide + 3 NADP+ + 3 H2O <=> Sulfite + 3 NADPH + 3 H+ (R00858, EC 1.8.1.2). Catalysed by sulfite reductase (NADPH) flavoprotein alpha-component: COCSADRAFT_36914; sulfite reductase (NADPH) hemoprotein beta-component: COCSADRAFT_166738.

Reaction sequence 35
1) D-Galactose <=> alpha-D-Galactose (R10619, EC 5.1.3.3). Catalysed by aldose 1-epimerase: COCSADRAFT_108310, COCSADRAFT_39790, COCSADRAFT_79220.
2) alpha-D-Galactose <=> alpha-D-Galactose 1-phosphate. ATP + alpha-D-Galactose <=> ADP + alpha-D-Galactose 1-phosphate (R01092, EC 2.7.1.6). Catalysed by galactokinase: COCSADRAFT_240203.
3) alpha-D-Galactose 1-phosphate + UDP-glucose <=> UDP-alpha-D-galactose + D-Glucose 1-phosphate. UDP-glucose + alpha-D-Galactose 1-phosphate <=> D-Glucose 1-phosphate + UDP-alpha-D-galactose (R00955, EC 2.7.7.12). Catalysed by UDPglucose--hexose-1-phosphate uridylyltransferase: COCSADRAFT_36212.
4) UDP-alpha-D-galactose <=> UDP-glucose. UDP-glucose <=> UDP-alpha-D-galactose (R00291, EC 5.1.3.2). Catalysed by UDP-glucose 4-epimerase: COCSADRAFT_214250, COCSADRAFT_254700, COCSADRAFT_71801.

Reaction sequence 36
1) Nitrate <=> Nitrite. Nitrite + NAD+ + H2O <=> Nitrate + NADH + H+ (R00794, EC 1.7.1.1, 1.7.1.2). Catalysed by nitrate reductase (NAD(P)H): COCSADRAFT_28067. Alternatively: Nitrite + NADP+ + H2O <=> Nitrate + NADPH + H+ (R00796, EC 1.7.1.2, 1.7.1.3). Catalysed by nitrate reductase (NAD(P)H): COCSADRAFT_28067.
2) Nitrite <=> Ammonia. Ammonia + 3 NAD+ + 2 H2O <=> Nitrite + 3 NADH + 3 H+ (R00787, EC 1.7.1.4). Catalysed by nitrite reductase (NAD(P)H): COCSADRAFT_162163. Alternatively: Ammonia + 3 NADP+ + 2 H2O <=> Nitrite + 3 NADPH + 3 H+ (R00789, EC 1.7.1.4). Catalysed by nitrite reductase (NAD(P)H): COCSADRAFT_162163.

Reaction sequence 37
1) 3-Methyl-2-oxobutanoic acid + Acetyl-CoA <=> alpha-Isopropylmalate. alpha-Isopropylmalate + CoA <=> Acetyl-CoA + 3-Methyl-2-oxobutanoic acid + H2O (R01213, EC 2.3.3.13). Catalysed by 2-isopropylmalate synthase: COCSADRAFT_185654.
2) alpha-Isopropylmalate => (2R,3S)-3-Isopropylmalate. alpha-Isopropylmalate <=> 2-Isopropylmaleate + H2O (R03968, EC 4.2.1.33). Catalysed by 3-isopropylmalate dehydratase: COCSADRAFT_36104. Then: (2R,3S)-3-Isopropylmalate <=> 2-Isopropylmaleate + H2O (R04001, EC 4.2.1.33). Catalysed by 3-isopropylmalate dehydratase: COCSADRAFT_36104.
3) (2R,3S)-3-Isopropylmalate <=> 4-Methyl-2-oxopentanoate. (2R,3S)-3-Isopropylmalate + NAD+ <=> (2S)-2-Isopropyl-3-oxosuccinate + NADH + H+ (R04426, EC 1.1.1.85). Catalysed by 3-isopropylmalate dehydrogenase: COCSADRAFT_41805. Then: 4-Methyl-2-oxopentanoate + CO2 <=> (2S)-2-Isopropyl-3-oxosuccinate (R01652). Non-enzymatic.

Reaction sequence 38
1) Acetyl-CoA <=> Malonyl-CoA. ATP + Acetyl-CoA + HCO3- <=> ADP + Orthophosphate + Malonyl-CoA (R00742, EC 6.4.1.2). Catalysed by acetyl-CoA carboxylase / biotin carboxylase 1: COCSADRAFT_302247.
2) Malonyl-CoA <=> Malonyl-[acyl-carrier protein]. Malonyl-CoA + Acyl-carrier protein <=> CoA + Malonyl-[acyl-carrier protein] (R01626, EC 2.3.1.39, 2.3.1.86). Catalysed by [acyl-carrier-protein] S-malonyltransferase: COCSADRAFT_167611; fatty acid synthase subunit beta, fungi type: COCSADRAFT_235908.
3) From the substrate of step 1: Acetyl-CoA <=> Acetyl-[acyl-carrier protein]. Acetyl-CoA + Acyl-carrier protein <=> CoA + Acetyl-[acyl-carrier protein] (R01624, EC 2.3.1.86). Catalysed by fatty acid synthase subunit beta, fungi type: COCSADRAFT_235908.
4) Acetyl-[acyl-carrier protein] + Malonyl-[acyl-carrier protein] <=> Acetoacetyl-[acp]. Reaction R04355 (COCSADRAFT_97659, COCSADRAFT_329032), as in step 1 of reaction sequence 1.

Reaction sequence 39
1) sn-Glycerol 3-phosphate <=> 1-Acyl-sn-glycerol 3-phosphate. sn-Glycerol 3-phosphate + Acyl-CoA <=> 1-Acyl-sn-glycerol 3-phosphate + CoA (R00851, EC 2.3.1.15). Catalysed by glycerol-3-phosphate O-acyltransferase / dihydroxyacetone phosphate acyltransferase: COCSADRAFT_80294.
2) 1-Acyl-sn-glycerol 3-phosphate <=> Phosphatidate. Phosphatidate + CoA <=> 1-Acyl-sn-glycerol 3-phosphate + Acyl-CoA (R02241, EC 2.3.1.51). Catalysed by lysophosphatidate acyltransferase: COCSADRAFT_190892; lysophospholipid acyltransferase: COCSADRAFT_188292; TAG lipase / steryl ester hydrolase / phospholipase A2 / LPA acyltransferase: COCSADRAFT_309890; 1-acylglycerol-3-phosphate O-acyltransferase: COCSADRAFT_182087.
3) Phosphatidate <=> 1,2-Diacyl-sn-glycerol. Phosphatidate + H2O <=> 1,2-Diacyl-sn-glycerol + Orthophosphate (R02239, EC 3.1.3.4). Catalysed by phosphatidate phosphatase LPIN: COCSADRAFT_280921.
4) 1,2-Diacyl-sn-glycerol <=> Triacylglycerol. Triacylglycerol + CoA <=> 1,2-Diacyl-sn-glycerol + Acyl-CoA (R02251, EC 2.3.1.20). Catalysed by diacylglycerol O-acyltransferase 1: COCSADRAFT_91729.

Reaction sequence 40
1) Lycopene <=> 3,4-Dehydrolycopene. Lycopene + Reduced acceptor + Oxygen <=> 3,4-Dehydrolycopene + Acceptor + H2O (R07518, EC 1.3.99.30). Catalysed by phytoene desaturase (3,4-didehydrolycopene-forming): COCSADRAFT_304602.
2) 3,4-Dehydrolycopene <=> Torulene (R10508, EC 5.5.1.19). Catalysed by 15-cis-phytoene synthase / lycopene beta-cyclase: COCSADRAFT_113999.
3) Torulene <=> 4'-Apo-beta,psi-caroten-4'-al. Torulene + Oxygen <=> 4'-Apo-beta,psi-caroten-4'-al + 3-Methyl-2-butenal (R09782, EC 1.13.11.59). Catalysed by torulene dioxygenase: COCSADRAFT_264699.
4) 4'-Apo-beta,psi-caroten-4'-al <=> Neurosporaxanthin. 4'-Apo-beta,psi-caroten-4'-al + NAD+ + H2O <=> Neurosporaxanthin + NADH + H+ (R09783, EC 1.2.1.82). Catalysed by beta-apo-4'-carotenal oxygenase: COCSADRAFT_32828.

Reaction sequence 41
1) 3-Phospho-D-glycerate <=> 3-Phosphonooxypyruvate. 3-Phospho-D-glycerate + NAD+ <=> 3-Phosphonooxypyruvate + NADH + H+ (R01513, EC 1.1.1.95). Catalysed by D-3-phosphoglycerate dehydrogenase / 2-oxoglutarate reductase: COCSADRAFT_142735, COCSADRAFT_197463.
2) 3-Phosphonooxypyruvate <=> O-Phospho-L-serine. O-Phospho-L-serine + 2-Oxoglutarate <=> 3-Phosphonooxypyruvate + L-Glutamate (R04173, EC 2.6.1.52). Catalysed by phosphoserine aminotransferase: COCSADRAFT_257183.
3) O-Phospho-L-serine <=> L-Serine. O-Phospho-L-serine + H2O <=> L-Serine + Orthophosphate (R00582, EC 3.1.3.3). Catalysed by phosphoserine phosphatase: COCSADRAFT_40316.

Reaction sequence 42
1) Chorismate <=> Prephenate (R01715, EC 5.4.99.5). Catalysed by chorismate mutase: COCSADRAFT_166970.
2) Prephenate <=> Phenylpyruvate. Prephenate <=> Phenylpyruvate + H2O + CO2 (R01373, EC 4.2.1.51). Catalysed by prephenate dehydratase: COCSADRAFT_158057.
3) Phenylpyruvate <=> L-Phenylalanine. L-Phenylalanine + 2-Oxoglutarate <=> Phenylpyruvate + L-Glutamate (R00694, EC 2.6.1.1, 2.6.1.5, 2.6.1.57, 2.6.1.9). Catalysed by histidinol-phosphate aminotransferase: COCSADRAFT_107906; aromatic amino acid aminotransferase I / 2-aminoadipate transaminase: COCSADRAFT_92370; aspartate aminotransferase, cytoplasmic: COCSADRAFT_140624; aspartate aminotransferase, mitochondrial: COCSADRAFT_32068.

Reaction sequence 43
1) Chorismate <=> Prephenate. Reaction R01715 (COCSADRAFT_166970), as in step 1 of reaction sequence 42.
2) Prephenate <=> 3-(4-Hydroxyphenyl)pyruvate. Prephenate + NADP+ <=> 3-(4-Hydroxyphenyl)pyruvate + CO2 + NADPH + H+ (R01730, EC 1.3.1.13). Catalysed by prephenate dehydrogenase (NADP+): COCSADRAFT_29078.
3) 3-(4-Hydroxyphenyl)pyruvate <=> L-Tyrosine. L-Tyrosine + 2-Oxoglutarate <=> 3-(4-Hydroxyphenyl)pyruvate + L-Glutamate (R00734, EC 2.6.1.1, 2.6.1.5, 2.6.1.57, 2.6.1.9). Catalysed by histidinol-phosphate aminotransferase: COCSADRAFT_107906; aromatic amino acid aminotransferase I / 2-aminoadipate transaminase: COCSADRAFT_92370; aspartate aminotransferase, cytoplasmic: COCSADRAFT_140624; aspartate aminotransferase, mitochondrial: COCSADRAFT_32068.

Reaction sequence 44
1) Dimethylallyl diphosphate + Isopentenyl diphosphate <=> Geranyl diphosphate. Dimethylallyl diphosphate + Isopentenyl diphosphate <=> Diphosphate + Geranyl diphosphate (R01658, EC 2.5.1.1). Catalysed by farnesyl diphosphate synthase: COCSADRAFT_33992; geranylgeranyl diphosphate synthase, type III: COCSADRAFT_190132.
2) Geranyl diphosphate + Isopentenyl diphosphate <=> trans,trans-Farnesyl diphosphate. Geranyl diphosphate + Isopentenyl diphosphate <=> Diphosphate + trans,trans-Farnesyl diphosphate (R02003, EC 2.5.1.10). Catalysed by farnesyl diphosphate synthase: COCSADRAFT_33992; geranylgeranyl diphosphate synthase, type III: COCSADRAFT_190132.
3) trans,trans-Farnesyl diphosphate + Isopentenyl diphosphate <=> Geranylgeranyl diphosphate. trans,trans-Farnesyl diphosphate + Isopentenyl diphosphate <=> Diphosphate + Geranylgeranyl diphosphate (R02061, EC 2.5.1.29). Catalysed by geranylgeranyl diphosphate synthase, type III: COCSADRAFT_190132.

Reaction sequence 45
1) L-Glutamate <=> L-Glutamyl 5-phosphate. ATP + L-Glutamate <=> ADP + L-Glutamyl 5-phosphate (R00239, EC 2.7.2.11). Catalysed by glutamate 5-kinase: COCSADRAFT_189836.
2) L-Glutamyl 5-phosphate <=> L-Glutamate 5-semialdehyde. L-Glutamate 5-semialdehyde + Orthophosphate + NADP+ <=> L-Glutamyl 5-phosphate + NADPH + H+ (R03313, EC 1.2.1.41). Catalysed by glutamate-5-semialdehyde dehydrogenase: COCSADRAFT_37234.
3) L-Glutamate 5-semialdehyde <=> (S)-1-Pyrroline-5-carboxylate. L-Glutamate 5-semialdehyde <=> (S)-1-Pyrroline-5-carboxylate + H2O (R03314). Non-enzymatic.
4) (S)-1-Pyrroline-5-carboxylate <=> L-Proline. L-Proline + NADP+ <=> (S)-1-Pyrroline-5-carboxylate + NADPH + H+ (R01251, EC 1.5.1.2). Catalysed by pyrroline-5-carboxylate reductase: COCSADRAFT_205083, COCSADRAFT_37313.

Reaction sequence 46
1) Triacylglycerol <=> 1,2-Diacyl-sn-glycerol. Triacylglycerol + H2O <=> 1,2-Diacyl-sn-glycerol + Fatty acid (R02250, EC 3.1.1.3). Catalysed by triacylglycerol lipase: COCSADRAFT_127308; TAG lipase / steryl ester hydrolase / phospholipase A2 / LPA acyltransferase: COCSADRAFT_309890; TAG lipase / lysophosphatidylethanolamine acyltransferase: COCSADRAFT_96381; lipase ATG15: COCSADRAFT_138709, COCSADRAFT_39499.
2) 1,2-Diacyl-sn-glycerol <=> 1-Acylglycerol. 1,2-Diacyl-sn-glycerol + H2O <=> 1-Acylglycerol + Fatty acid (R02687, EC 3.1.1.3). Catalysed by triacylglycerol lipase: COCSADRAFT_127308; TAG lipase / steryl ester hydrolase / phospholipase A2 / LPA acyltransferase: COCSADRAFT_309890; TAG lipase / lysophosphatidylethanolamine acyltransferase: COCSADRAFT_96381; lipase ATG15: COCSADRAFT_138709, COCSADRAFT_39499.
3) 1-Acylglycerol <=> Glycerol. 1-Acylglycerol + H2O <=> Glycerol + Fatty acid (R01351, EC 3.1.1.23). Catalysed by acylglycerol lipase: COCSADRAFT_35433.

Reaction sequence 47
1) alpha-D-Glucose <=> alpha-D-Glucose 6-phosphate. Reaction R01786 (COCSADRAFT_123900, COCSADRAFT_130382, COCSADRAFT_328020), as in step 1 of reaction sequence 7.
2) alpha-D-Glucose 6-phosphate <=> D-Glucose 1-phosphate. D-Glucose 1-phosphate <=> alpha-D-Glucose 6-phosphate (R00959, EC 5.4.2.2). Catalysed by phosphoglucomutase: COCSADRAFT_124799, COCSADRAFT_35048.
3) D-Glucose 1-phosphate <=> UDP-glucose. UTP + D-Glucose 1-phosphate <=> Diphosphate + UDP-glucose (R00289, EC 2.7.7.9). Catalysed by UTP--glucose-1-phosphate uridylyltransferase: COCSADRAFT_36632.

Reaction sequence 48
1) Pectin <=> Pectate. Pectin + n H2O <=> n Methanol + Pectate (R02362, EC 3.1.1.11). Catalysed by pectinesterase: COCSADRAFT_222953, COCSADRAFT_36181.
2) Pectate <=> Digalacturonate. Pectate + H2O <=> Digalacturonate + Pectate (R02360, EC 3.2.1.15). Catalysed by polygalacturonase: COCSADRAFT_199037, COCSADRAFT_202699.
3) Digalacturonate <=> D-Galacturonate. Digalacturonate + H2O <=> 2 D-Galacturonate (R07413, EC 3.2.1.67). Catalysed by galacturan 1,4-alpha-galacturonidase: COCSADRAFT_210197, COCSADRAFT_356026.

Reaction sequence 49
1) Phosphatidylethanolamine <=> Phosphatidyl-N-methylethanolamine. S-Adenosyl-L-methionine + Phosphatidylethanolamine <=> S-Adenosyl-L-homocysteine + Phosphatidyl-N-methylethanolamine (R02056, EC 2.1.1.17). Catalysed by phosphatidylethanolamine/phosphatidyl-N-methylethanolamine N-methyltransferase: COCSADRAFT_173738; phosphatidylethanolamine N-methyltransferase: COCSADRAFT_106958.
2) Phosphatidyl-N-methylethanolamine <=> Phosphatidyl-N-dimethylethanolamine. S-Adenosyl-L-methionine + Phosphatidyl-N-methylethanolamine <=> S-Adenosyl-L-homocysteine + Phosphatidyl-N-dimethylethanolamine (R03424, EC 2.1.1.71). Catalysed by phosphatidylethanolamine/phosphatidyl-N-methylethanolamine N-methyltransferase: COCSADRAFT_173738.
3) Phosphatidyl-N-dimethylethanolamine <=> Phosphatidylcholine. S-Adenosyl-L-methionine + Phosphatidyl-N-dimethylethanolamine <=> S-Adenosyl-L-homocysteine + Phosphatidylcholine (R01320, EC 2.1.1.71). Catalysed by phosphatidylethanolamine/phosphatidyl-N-methylethanolamine N-methyltransferase: COCSADRAFT_173738.

Reaction sequence 50
1) Ethanolamine <=> Ethanolamine phosphate. ATP + Ethanolamine <=> ADP + Ethanolamine phosphate (R01468, EC 2.7.1.82). Catalysed by ethanolamine kinase: COCSADRAFT_148119.
2) Ethanolamine phosphate <=> CDP-ethanolamine. CTP + Ethanolamine phosphate <=> Diphosphate + CDP-ethanolamine (R02038, EC 2.7.7.14). Catalysed by ethanolamine-phosphate cytidylyltransferase: COCSADRAFT_121554.
3) CDP-ethanolamine <=> Phosphatidylethanolamine. CDP-ethanolamine + 1,2-Diacyl-sn-glycerol <=> CMP + Phosphatidylethanolamine (R02057, EC 2.7.8.1). Catalysed by ethanolaminephosphotransferase: COCSADRAFT_161521, COCSADRAFT_35446.

Reaction sequence 51
1) Phosphatidate <=> CDP-diacylglycerol. CTP + Phosphatidate <=> Diphosphate + CDP-diacylglycerol (R01799, EC 2.7.7.41). Catalysed by phosphatidate cytidylyltransferase: COCSADRAFT_342754.
2) CDP-diacylglycerol <=> Phosphatidylserine. CDP-diacylglycerol + L-Serine <=> CMP + Phosphatidylserine (R01800, EC 2.7.8.8). Catalysed by CDP-diacylglycerol---serine O-phosphatidyltransferase: COCSADRAFT_78890.
3) Phosphatidylserine <=> Phosphatidylethanolamine. Phosphatidylserine <=> Phosphatidylethanolamine + CO2 (R02055, EC 4.1.1.65). Catalysed by phosphatidylserine decarboxylase: COCSADRAFT_116481, COCSADRAFT_189243, COCSADRAFT_34799.

Reaction sequence 52
1) Carbamoyl phosphate + L-Ornithine <=> L-Citrulline. Carbamoyl phosphate + L-Ornithine <=> Orthophosphate + L-Citrulline (R01398, EC 2.1.3.3). Catalysed by ornithine carbamoyltransferase: COCSADRAFT_175207.
2) L-Citrulline + L-Aspartate <=> N-(L-Arginino)succinate. ATP + L-Citrulline + L-Aspartate <=> AMP + Diphosphate + N-(L-Arginino)succinate (R01954, EC 6.3.4.5). Catalysed by argininosuccinate synthase: COCSADRAFT_324343.
3) N-(L-Arginino)succinate <=> L-Arginine + Fumarate. N-(L-Arginino)succinate <=> Fumarate + L-Arginine (R01086, EC 4.3.2.1). Catalysed by argininosuccinate lyase: COCSADRAFT_31875.

Reaction sequence 53 (genes listed for only part of it)
1) D-Glucose 1-phosphate <=> UDP-glucose. Reaction R00289 (COCSADRAFT_36632), as in step 3 of reaction sequence 47.
2) UDP-glucose <=> Amylose. UDP-glucose + Amylose <=> UDP + Amylose (R00292, EC 2.4.1.11). Catalysed by glycogen synthase: COCSADRAFT_111021; glycogenin: COCSADRAFT_40215.
3) From the substrate of step 1: D-Glucose 1-phosphate <=> ADP-glucose. Reaction R00948. No gene is listed for this step.
4) ADP-glucose <=> Amylose. Reaction R02421. No gene is listed for this step.
5) Amylose <=> Starch (R02110, EC 2.4.1.18). Catalysed by 1,4-alpha-glucan branching enzyme: COCSADRAFT_41167.

Reaction sequence 54
1) L-Histidine <=> Hercynine. L-Histidine + 3 S-Adenosyl-L-methionine + H+ <=> Hercynine + 3 S-Adenosyl-L-homocysteine (R01169, EC 2.1.1.44). Catalysed by L-histidine Nalpha-methyltransferase / hercynylcysteine S-oxide synthase: COCSADRAFT_32544.
2) Hercynine <=> S-(Hercyn-2-yl)-L-cysteine S-oxide. Hercynine + L-Cysteine + Oxygen <=> S-(Hercyn-2-yl)-L-cysteine S-oxide + H2O (R11014, EC 1.21.3.10). Catalysed by L-histidine Nalpha-methyltransferase / hercynylcysteine S-oxide synthase: COCSADRAFT_32544.
3) S-(Hercyn-2-yl)-L-cysteine S-oxide <=> Ergothioneine. S-(Hercyn-2-yl)-L-cysteine S-oxide + Reduced acceptor <=> Ergothioneine + Pyruvate + Ammonia + Acceptor (R11023, EC 4.4.1.36). Catalysed by hercynylcysteine S-oxide lyase: COCSADRAFT_146021, COCSADRAFT_39937.

Reaction sequence 55
1) D-Mannose <=> D-Mannose 6-phosphate. ATP + D-Mannose <=> ADP + D-Mannose 6-phosphate (R01326, EC 2.7.1.1). Catalysed by hexokinase: COCSADRAFT_123900, COCSADRAFT_130382, COCSADRAFT_328020.
2) D-Mannose 6-phosphate <=> D-Mannose 1-phosphate (R01818, EC 5.4.2.8). Catalysed by phosphomannomutase: COCSADRAFT_95556.
3) D-Mannose 1-phosphate <=> GDP-mannose. GTP + D-Mannose 1-phosphate <=> Diphosphate + GDP-mannose (R00885, EC 2.7.7.13). Catalysed by mannose-1-phosphate guanylyltransferase: COCSADRAFT_167379, COCSADRAFT_196126.

Reaction sequence 56
1) L-Arginine <=> L-Ornithine. L-Arginine + H2O <=> L-Ornithine + Urea (R00551, EC 3.5.3.1). Catalysed by arginase: COCSADRAFT_295570, COCSADRAFT_33928.
2) L-Ornithine <=> Putrescine. L-Ornithine <=> Putrescine + CO2 (R00670, EC 4.1.1.17). Catalysed by ornithine decarboxylase: COCSADRAFT_173450.

Reaction sequence 57
1) L-Glutamate <=> gamma-L-Glutamyl-L-cysteine. ATP + L-Glutamate + L-Cysteine <=> ADP + Orthophosphate + gamma-L-Glutamyl-L-cysteine (R00894, EC 6.3.2.2). Catalysed by glutamate---cysteine ligase catalytic subunit: COCSADRAFT_348445; glutamate---cysteine ligase regulatory subunit: COCSADRAFT_194314.
2) gamma-L-Glutamyl-L-cysteine <=> Glutathione. ATP + gamma-L-Glutamyl-L-cysteine + Glycine <=> ADP + Orthophosphate + Glutathione (R00497, EC 6.3.2.3). Catalysed by glutathione synthase: COCSADRAFT_34374.

Reaction sequence 58
1) Sphingosine <=> Sphingosine 1-phosphate. Sphingosine + ATP <=> Sphingosine 1-phosphate + ADP (R01926, EC 2.7.1.91). Catalysed by sphingosine kinase: COCSADRAFT_129645.
2) Sphingosine 1-phosphate <=> Ethanolamine phosphate. Sphingosine 1-phosphate <=> Ethanolamine phosphate + Hexadecenal (R06516, EC 4.1.2.27). Catalysed by sphinganine-1-phosphate aldolase: COCSADRAFT_142688.

Reaction sequence 59
1) Starch <=> D-Glucose 1-phosphate. Starch + Orthophosphate <=> Amylose + D-Glucose 1-phosphate (R02111, EC 2.4.1.1). Catalysed by glycogen phosphorylase: COCSADRAFT_38330; glycogen debranching enzyme: COCSADRAFT_227145.
2) D-Glucose 1-phosphate <=> D-Glucose 6-phosphate (R08639, EC 5.4.2.2). Catalysed by phosphoglucomutase: COCSADRAFT_124799, COCSADRAFT_35048.

Reaction sequence 60
1) Octanoyl-[acp] <=> [Glycine cleavage system H]-N6-octanoyl-L-lysine. Octanoyl-[acp] + Glycine cleavage system H <=> [Glycine cleavage system H]-N6-octanoyl-L-lysine + Acyl-carrier protein (R12428, EC 2.3.1.181). Catalysed by lipoyl(octanoyl) transferase 2: COCSADRAFT_35636.
2) [Glycine cleavage system H]-N6-octanoyl-L-lysine <=> Dihydrolipoylprotein. [Glycine cleavage system H]-N6-octanoyl-L-lysine + [Fe-S] cluster scaffold protein carrying a [4Fe-4S]2+ cluster + 2 S-Adenosyl-L-methionine + 2 Reduced [2Fe-2S] ferredoxin + 8 H+ <=> Dihydrolipoylprotein + [Fe-S] cluster scaffold protein + 2 Hydrogen sulfide + 4 Fe2+ + 2 L-Methionine + 2 5'-Deoxyadenosine + 2 Oxidized [2Fe-2S] ferredoxin (R12424, EC 2.8.1.8). Catalysed by lipoyl synthase: COCSADRAFT_189191.

Reaction sequence 61
1) L-Ornithine <=> N5-Hydroxy-L-ornithine. L-Ornithine + NADPH + H+ + Oxygen <=> N5-Hydroxy-L-ornithine + NADP+ + H2O (R10789, EC 1.14.13.195, 1.14.13.196). Catalysed by L-ornithine N5-monooxygenase: COCSADRAFT_33257, COCSADRAFT_41988.
2) N5-Hydroxy-L-ornithine <=> N5-Acetyl-N5-hydroxy-L-ornithine. N5-Hydroxy-L-ornithine + Acetyl-CoA <=> N5-Acetyl-N5-hydroxy-L-ornithine + CoA (R13749, EC 2.3.1.-). Catalysed by N5-hydroxyornithine acetyltransferase: COCSADRAFT_107750.
3) N5-Acetyl-N5-hydroxy-L-ornithine <=> Ferricrocin. 3 N5-Acetyl-N5-hydroxy-L-ornithine + 2 Glycine + L-Serine <=> Ferricrocin (R13750). Catalysed by ferricrocin synthase: COCSADRAFT_185890.

Reaction sequence 62 (genes listed for only part of it)
1) Palmitoyl-CoA <=> trans-Hexadec-2-enoyl-CoA. Palmitoyl-CoA + FAD <=> trans-Hexadec-2-enoyl-CoA + FADH2 (R01279, EC 1.3.3.6, 1.3.8.7). Catalysed by acyl-CoA oxidase: COCSADRAFT_223018, COCSADRAFT_357390, COCSADRAFT_40567; acyl-CoA dehydrogenase: COCSADRAFT_137194, COCSADRAFT_156891, COCSADRAFT_32157.
2) trans-Hexadec-2-enoyl-CoA <=> (S)-3-Hydroxyhexadecanoyl-CoA. (S)-3-Hydroxyhexadecanoyl-CoA <=> trans-Hexadec-2-enoyl-CoA + H2O (R04738, EC 4.2.1.17). Catalysed by enoyl-CoA hydratase: COCSADRAFT_149743.
3) (S)-3-Hydroxyhexadecanoyl-CoA <=> 3-Oxopalmitoyl-CoA. Reaction R04737. No gene is listed for this step.
4) 3-Oxopalmitoyl-CoA <=> Tetradecanoyl-CoA + Acetyl-CoA. Tetradecanoyl-CoA + Acetyl-CoA <=> CoA + 3-Oxopalmitoyl-CoA (R03991, EC 2.3.1.16). Catalysed by acetyl-CoA acyltransferase 1: COCSADRAFT_120981, COCSADRAFT_133237, COCSADRAFT_37728, COCSADRAFT_39866.
5) Tetradecanoyl-CoA <=> trans-Tetradec-2-enoyl-CoA. Tetradecanoyl-CoA + FAD <=> trans-Tetradec-2-enoyl-CoA + FADH2 (R03990, EC 1.3.3.6, 1.3.8.7). Catalysed by acyl-CoA oxidase: COCSADRAFT_223018, COCSADRAFT_357390, COCSADRAFT_40567; acyl-CoA dehydrogenase: COCSADRAFT_137194, COCSADRAFT_156891, COCSADRAFT_32157.
6) trans-Tetradec-2-enoyl-CoA <=> (S)-3-Hydroxytetradecanoyl-CoA. (S)-3-Hydroxytetradecanoyl-CoA <=> trans-Tetradec-2-enoyl-CoA + H2O (R04740, EC 4.2.1.17). Catalysed by enoyl-CoA hydratase: COCSADRAFT_149743.
7) (S)-3-Hydroxytetradecanoyl-CoA <=> 3-Oxotetradecanoyl-CoA. Reaction R04739. No gene is listed for this step.
8) 3-Oxotetradecanoyl-CoA <=> Lauroyl-CoA + Acetyl-CoA. Lauroyl-CoA + Acetyl-CoA <=> CoA + 3-Oxotetradecanoyl-CoA (R03858, EC 2.3.1.16). Catalysed by acetyl-CoA acyltransferase 1: COCSADRAFT_120981, COCSADRAFT_133237, COCSADRAFT_37728, COCSADRAFT_39866.
9) Lauroyl-CoA <=> 2-trans-Dodecenoyl-CoA. Lauroyl-CoA + FAD <=> 2-trans-Dodecenoyl-CoA + FADH2 (R03857, EC 1.3.3.6, 1.3.8.7). Catalysed by acyl-CoA oxidase: COCSADRAFT_223018, COCSADRAFT_357390, COCSADRAFT_40567; acyl-CoA dehydrogenase: COCSADRAFT_137194, COCSADRAFT_156891, COCSADRAFT_32157.
10) 2-trans-Dodecenoyl-CoA <=> (S)-3-Hydroxydodecanoyl-CoA. (S)-3-Hydroxydodecanoyl-CoA <=> 2-trans-Dodecenoyl-CoA + H2O (R04170, EC 4.2.1.17). Catalysed by enoyl-CoA hydratase: COCSADRAFT_149743.
11) (S)-3-Hydroxydodecanoyl-CoA <=> 3-Oxododecanoyl-CoA. Reaction R04741. No gene is listed for this step.
12) 3-Oxododecanoyl-CoA <=> Decanoyl-CoA + Acetyl-CoA. Decanoyl-CoA + Acetyl-CoA <=> CoA + 3-Oxododecanoyl-CoA (R04742, EC 2.3.1.16). Catalysed by acetyl-CoA acyltransferase 1: COCSADRAFT_120981, COCSADRAFT_133237, COCSADRAFT_37728, COCSADRAFT_39866.
13) Decanoyl-CoA <=> trans-Dec-2-enoyl-CoA. Decanoyl-CoA + FAD <=> trans-Dec-2-enoyl-CoA + FADH2 (R04754, EC 1.3.3.6, 1.3.8.7). Catalysed by acyl-CoA oxidase: COCSADRAFT_223018, COCSADRAFT_357390, COCSADRAFT_40567; acyl-CoA dehydrogenase: COCSADRAFT_137194, COCSADRAFT_156891, COCSADRAFT_32157.
14) trans-Dec-2-enoyl-CoA <=> (S)-Hydroxydecanoyl-CoA. (S)-Hydroxydecanoyl-CoA <=> trans-Dec-2-enoyl-CoA + H2O (R04744, EC 4.2.1.17). Catalysed by enoyl-CoA hydratase: COCSADRAFT_149743.
15) (S)-Hydroxydecanoyl-CoA <=> 3-Oxodecanoyl-CoA. Reaction R04743. No gene is listed for this step.

The pathway described above: Metabolic pathways - Bipolaris sorokiniana
KEGG pathway bsc01100
